One subsystem of AGORA 1.03 Abiotrophia defectiva ATCC 49176, a genome-scale metabolic model of Abiotrophia defectiva ATCC 49176: 26 reactions and 30 genes.

reaction | equation | compartment | EC | gene rule | PMID
alcohol dehydrogenase (ethanol) | ethanol + Nicotinamide adenine dinucleotide <=> acetaldehyde + proton + Nicotinamide adenine dinucleotide - reduced | cytosol | 1.1.1.1, 1.1.1.71 | 592010.4.peg.39 or 592010.4.peg.1131 | -
Aldehyde Dehydrogenase (Acetaldehyde, NAD) | acetaldehyde + Water + Nicotinamide adenine dinucleotide => acetate + 2 proton + Nicotinamide adenine dinucleotide - reduced | cytosol | 1.2.1.3, 1.2.1.5 | 592010.4.peg.2503 | -
Enolase | D-Glycerate 2-phosphate <=> Water + Phosphoenolpyruvate | cytosol | 4.2.1.11 | 592010.4.peg.2609 | -
Pyruvate Kinase | ADP + proton + Phosphoenolpyruvate => ATP + pyruvate | cytosol | 2.7.1.40 | 592010.4.peg.1876 | -
L-Lactate Dehydrogenase | (S)-lactate + Nicotinamide adenine dinucleotide <=> proton + Nicotinamide adenine dinucleotide - reduced + pyruvate | cytosol | 1.1.1.27 | 592010.4.peg.231 | -
Pyruvate,phosphate dikinase. | ATP + hydrogenphosphate + pyruvate => AMP + proton + Phosphoenolpyruvate + Diphosphate | cytosol | 2.7.9.1 | 592010.4.peg.1813 | -
phosphoenolpyruvate synthase | ATP + Water + pyruvate => AMP + 2 proton + Phosphoenolpyruvate + hydrogenphosphate | cytosol | 2.7.9.2 | 592010.4.peg.2206 | -
aldose 1-epimerase (glucose), reversible | beta D-glucose <=> D-glucose | cytosol | - | 592010.4.peg.1505 | -
Hexokinase (D-Glucose:ATP) | ATP + D-glucose => ADP + D-Glucose 6-phosphate + proton | cytosol | 2.7.1.1, 2.7.1.2 | 592010.4.peg.1339 or 592010.4.peg.2262 | -
alpha-D-Glucose 6-phosphate ketol-isomerase | D-Glucose 6-phosphate <=> beta-D-glucose 6-phosphate | cytosol | 5.1.3.15, 5.3.1.9 | 592010.4.peg.728 | -
beta-D-Glucose 6-phosphate ketol-isomerase | beta-D-glucose 6-phosphate <=> D-Fructose 6-phosphate | cytosol | 5.3.1.9 | 592010.4.peg.728 | -
Phosphofructokinase | ATP + D-Fructose 6-phosphate => ADP + D-Fructose 1,6-bisphosphate + proton | cytosol | 2.7.1.11 | 592010.4.peg.1344 | -
Fructose-Bisphosphate Aldolase | D-Fructose 1,6-bisphosphate <=> Dihydroxyacetone phosphate + Glyceraldehyde 3-phosphate | cytosol | 4.1.2.13 | 592010.4.peg.2914 or 592010.4.peg.647 | -
Triose-Phosphate Isomerase | Dihydroxyacetone phosphate <=> Glyceraldehyde 3-phosphate | cytosol | 5.3.1.1 | 592010.4.peg.1759 or 592010.4.peg.2915 | -
Glyceraldehyde-3-Phosphate Dehydrogenase | Glyceraldehyde 3-phosphate + Nicotinamide adenine dinucleotide + hydrogenphosphate <=> 3-Phospho-D-glyceroyl phosphate + proton + Nicotinamide adenine dinucleotide - reduced | cytosol | 1.2.1.12, 1.2.1.59 | 592010.4.peg.1757 or 592010.4.peg.950 | -
D-Glyceraldehyde-3-phosphate:NADP+ oxidoreductase(phosphorylating) | Glyceraldehyde 3-phosphate + Nicotinamide adenine dinucleotide phosphate + hydrogenphosphate <=> 3-Phospho-D-glyceroyl phosphate + proton + Nicotinamide adenine dinucleotide phosphate - reduced | cytosol | - | 592010.4.peg.950 | -
Phosphoglycerate Kinase | 3-Phospho-D-glycerate + ATP <=> 3-Phospho-D-glyceroyl phosphate + ADP | cytosol | 2.7.2.3 | 592010.4.peg.1758 or 592010.4.peg.951 | -
Pyrophosphate--fructose 6-phosphate 1-phosphotransferase, beta subunit (EC 2.7.1.90) | D-Fructose 6-phosphate + Diphosphate => D-Fructose 1,6-bisphosphate + proton + hydrogenphosphate | cytosol | - | 592010.4.peg.2227 or 592010.4.peg.2913 | -
Glucose-6-Phosphate Isomerase | D-Glucose 6-phosphate <=> D-Fructose 6-phosphate | cytosol | 5.3.1.9 | 592010.4.peg.728 | -
phosphoglucomutase | beta D-Glucose 1-phosphate <=> beta-D-glucose 6-phosphate | cytosol | - | 592010.4.peg.708 | -
Phosphoglucomutase | D-Glucose 1-phosphate <=> D-Glucose 6-phosphate | cytosol | 5.4.2.2, 5.4.2.5, 5.4.2.8 | - | -
glucose-1-phosphate adenylyltransferase | ATP + D-Glucose 1-phosphate + proton => ADP alpha-D-glucoside(2-) + Diphosphate | cytosol | 2.7.7.27 | 592010.4.peg.1161 and 592010.4.peg.1160 | -
ATPD-glucose 6-phosphotransferase | ATP + beta D-glucose => ADP + beta-D-glucose 6-phosphate + proton | cytosol | - | 592010.4.peg.601 or 592010.4.peg.1339 | -
pyruvate dehydrogenase (dihydrolipoamide dehydrogenase) | dihydrolipoamide + Nicotinamide adenine dinucleotide => proton + lipoamide + Nicotinamide adenine dinucleotide - reduced | cytosol | - | 592010.4.peg.845 | -
Phosphofructokinase | ATP + D-Tagatose 6-phosphate => ADP + proton + D-Tagatose 1,6-biphosphate | cytosol | 2.7.1.11, 2.7.1.144, 2.7.1.56 | 592010.4.peg.1344 | -
Phosphoglycerate Mutase | D-Glycerate 2-phosphate <=> 3-Phospho-D-glycerate | cytosol | 5.4.2.1, 5.4.2.11, 5.4.2.12 | 592010.4.peg.1812 or 592010.4.peg.588 | -

Genes: 592010.4.peg.39, 592010.4.peg.1131, 592010.4.peg.2503, 592010.4.peg.2609, 592010.4.peg.2914, 592010.4.peg.647, 592010.4.peg.728, 592010.4.peg.1505, 592010.4.peg.1757, 592010.4.peg.950, 592010.4.peg.1161, 592010.4.peg.1160, 592010.4.peg.1339, 592010.4.peg.2262, 592010.4.peg.601, 592010.4.peg.231, 592010.4.peg.845, 592010.4.peg.1344, 592010.4.peg.2227, 592010.4.peg.2913, 592010.4.peg.1758, 592010.4.peg.951, 592010.4.peg.1812, 592010.4.peg.588, 592010.4.peg.708, 592010.4.peg.1813, 592010.4.peg.2206, 592010.4.peg.1876, 592010.4.peg.1759, 592010.4.peg.2915

Subsystem: Glycolysis/gluconeogenesis